Cardiolipin Biosynthesis CL(22:6(4Z,7Z,10Z,13Z,16Z,19Z)/20:5(5Z,8Z,11Z,14Z,17Z)/18:4(6Z,9Z,12Z,15Z)/14:0) (SMP0252731)

Organism: Homo sapiens
Category: Metabolite Pathway / Metabolic

Description
Cardiolipin (CL) is an important component of the inner mitochondrial membrane where it constitutes about 20% of the total lipid composition. It is essential for the optimal function of numerous enzymes that are involved in mitochondrial energy metabolism (Wikipedia). Cardiolipin biosynthesis occurs mainly in the mitochondria, but there also exists an alternative synthesis route for CDP-diacylglycerol that takes place in the endoplasmic reticulum. This second route may supplement this pathway. All membrane-localized enzymes are coloured dark green in the image. First, dihydroxyacetone phosphate (or glycerone phosphate) from glycolysis is used by the cytosolic enzyme glycerol-3-phosphate dehydrogenase [NAD(+)] to synthesize sn-glycerol 3-phosphate. Second, the mitochondrial outer membrane enzyme glycerol-3-phosphate acyltransferase esterifies an acyl-group to the sn-1 position of sn-glycerol 3-phosphate to form 1-acyl-sn-glycerol 3-phosphate (lysophosphatidic acid or LPA). Third, the enzyme 1-acyl-sn-glycerol-3-phosphate acyltransferase converts LPA into phosphatidic acid (PA or 1,2-diacyl-sn-glycerol 3-phosphate) by esterifying an acyl-group to the sn-2 position of the glycerol backbone. PA is then transferred to the inner mitochondrial membrane to continue cardiolipin synthesis. Fourth, magnesium-dependent phosphatidate cytidylyltransferase catalyzes the conversion of PA into CDP-diacylglycerol. Fifth, CDP-diacylglycerol--glycerol-3-phosphate 3-phosphatidyltransferase synthesizes phosphatidylglycerophosphate (PGP). Sixth, phosphatidylglycerophosphatase and protein-tyrosine phosphatase dephosphorylates PGP to form phosphatidylglycerol (PG). Last, cardiolipin synthase catalyzes the synthesis of cardiolipin by transferring a phosphatidyl group from a second CDP-diacylglycerol to PG. It requires a divalent metal cation cofactor.

Reactions among these elements
1. Dihydroxyacetone phosphate + NADH => Glycerol 3-phosphate + NAD; catalyst: Glycerol-3-phosphate dehydrogenase [NAD(+)], cytoplasmic (GPD1)
2. Docosahexaenoyl-CoA + Glycerol 3-phosphate => Coenzyme A + LysoPA(22:6(4Z,7Z,10Z,13Z,16Z,19Z)/0:0); catalyst: Glycerol-3-phosphate acyltransferase (GPAM)

Proteins
Glycerol-3-phosphate dehydrogenase [NAD(+)], cytoplasmic (GPD1, P21695); 1-Acyl-sn-glycerol-3-phosphate acyltransferase epsilon (AGPAT5, Q9NUQ2); Phosphatidate cytidylyltransferase 2 (CDS2, O95674); CDP-diacylglycerol--glycerol-3-phosphate 3-phosphatidyltransferase, mitochondrial (PGS1, Q32NB8); Phosphatidylglycerophosphatase and protein-tyrosine phosphatase 1 (PTPMT1, Q8WUK0); Cardiolipin synthase (CRLS1, Q9UJA2); Glycerol-3-phosphate acyltransferase

Genes in the diagram
GPAM

Metabolites
Coenzyme A; Cytidine monophosphate; Cytidine triphosphate; Dihydroxyacetone phosphate; Docosahexaenoyl-CoA; Eicosapentaenoyl-CoA; Glycerol 3-phosphate; Hydrogen Ion; LysoPA(22:6(4Z,7Z,10Z,13Z,16Z,19Z)/0:0); NAD; NADH; PA(22:6(4Z,7Z,10Z,13Z,16Z,19Z)/20:5(5Z,8Z,11Z,14Z,17Z)); PG(16:0/16:0); Phosphate; Pyrophosphate; Water

References
PMID 16678169, PMID 21173190, PMID 22409430, PMID 18238778, PMID 24549054, PMID 7772607, PMID 14702039, PMID 17974005